A KEGG organism pathway
Organism: Cobetia sp. cqz5-12 (Prokaryotes > Bacteria > other Gammaproteobacteria > Cobetia)
Projected from a reference pathway through KEGG orthologs, so not all of it need apply to this organism.
Only part of this genome's gene assignments is listed here.

Reactions
  5-Aminopentanoate <=> 5-Oxopentanoate. 5-Aminopentanoate + 2-Oxoglutarate <=> 5-Oxopentanoate + L-Glutamate (R02274, EC 2.6.1.48). Catalysed by 4-aminobutyrate aminotransferase / (S)-3-amino-2-methylpropionate transaminase / 5-aminovalerate transaminase: gabT (F8A90_09560).
  5-Oxopentanoate <=> Glutarate. 5-Oxopentanoate + NAD+ + H2O <=> Glutarate + NADH + H+ (R02401, EC 1.2.1.20). Catalysed by succinate-semialdehyde dehydrogenase / glutarate-semialdehyde dehydrogenase: F8A90_03985, F8A90_09555, F8A90_10125.
  Crotonoyl-CoA => (S)-3-Hydroxybutanoyl-CoA. (S)-3-Hydroxybutanoyl-CoA <=> Crotonoyl-CoA + H2O (R03026, EC 4.2.1.17). Catalysed by 3-hydroxyacyl-CoA dehydrogenase / enoyl-CoA hydratase / 3-hydroxybutyryl-CoA epimerase / enoyl-CoA isomerase: fadB (F8A90_02950).
  (S)-3-Hydroxybutanoyl-CoA <=> Acetoacetyl-CoA. (S)-3-Hydroxybutanoyl-CoA + NAD+ <=> Acetoacetyl-CoA + NADH + H+ (R01975, EC 1.1.1.35). Catalysed by 3-hydroxyacyl-CoA dehydrogenase / enoyl-CoA hydratase / 3-hydroxybutyryl-CoA epimerase / enoyl-CoA isomerase: fadB.
  Acetoacetyl-CoA => Acetyl-CoA. 2 Acetyl-CoA <=> CoA + Acetoacetyl-CoA (R00238, EC 2.3.1.9). Catalysed by acetyl-CoA C-acetyltransferase: F8A90_00775, F8A90_02740.
  Delta1-Piperideine-2-carboxylate => L-Pipecolate. L-Pipecolate + NADP+ <=> Delta1-Piperideine-2-carboxylate + NADPH + H+ (R02203, EC 1.5.1.21). Catalysed by delta1-piperideine-2-carboxylate reductase: F8A90_06985.
  [Dihydrolipoyllysine-residue succinyltransferase] S-glutaryldihydrolipoyllysine => Glutaryl-CoA. Glutaryl-CoA + Enzyme N6-(dihydrolipoyl)lysine <=> CoA + [Dihydrolipoyllysine-residue succinyltransferase] S-glutaryldihydrolipoyllysine (R02571, EC 2.3.1.61). Catalysed by 2-oxoglutarate dehydrogenase E2 component (dihydrolipoamide succinyltransferase): odhB (F8A90_02535).
  Enzyme N6-(dihydrolipoyl)lysine => Enzyme N6-(lipoyl)lysine. Enzyme N6-(dihydrolipoyl)lysine + NAD+ <=> Enzyme N6-(lipoyl)lysine + NADH + H+ (R07618, EC 1.8.1.4). Catalysed by dihydrolipoyl dehydrogenase: lpdA (F8A90_02540), F8A90_06010.
  4-Trimethylammoniobutanal => 4-Trimethylammoniobutanoate. 4-Trimethylammoniobutanal + NAD+ + H2O <=> 4-Trimethylammoniobutanoate + NADH + H+ (R03283, EC 1.2.1.3). Catalysed by aldehyde dehydrogenase (NAD+): F8A90_06750, F8A90_10625.
  4-Trimethylammoniobutanoate => Carnitine. 4-Trimethylammoniobutanoate + 2-Oxoglutarate + Oxygen <=> Carnitine + Succinate + CO2 (R02397, EC 1.14.11.1). Catalysed by gamma-butyrobetaine dioxygenase: F8A90_01125, F8A90_07045, F8A90_08060, F8A90_11395, F8A90_14350.

Name of this pathway: Lysine degradation - Cobetia sp. cqz5-12
KEGG pathway cobc00310
Class: Metabolism > Amino acid metabolism
